Phenylalanine, tyrosine and tryptophan biosynthesis in Saccharomyces cerevisiae S288C
Subsystem of Model Exported from COBRA Toolbox (hongzhonglu/yeast_GEM_multi_omics_analysis), a genome-scale metabolic model of Saccharomyces cerevisiae S288C. It holds 21 reactions and 14 genes.

reaction | equation | compartment | EC | gene rule | PMID
r_0020: 2-deoxy-D-arabino-heptulosonate 7-phosphate synthetase | D-erythrose 4-phosphate + H2O + phosphoenolpyruvate → 7-phospho-2-dehydro-3-deoxy-D-arabino-heptonic acid + phosphate | cytoplasm | - | ARO3 or ARO4 | -
r_0042: 3-deoxy-D-arabino-heptulosonate 7-phosphate synthetase | D-erythrose 4-phosphate + H2O + phosphoenolpyruvate → 7-phospho-2-dehydro-3-deoxy-D-arabino-heptonic acid + phosphate | cytoplasm | - | ARO4 or ARO3 | -
r_0040: 3-dehydroquinate synthase | 7-phospho-2-dehydro-3-deoxy-D-arabino-heptonic acid → 3-dehydroquinate + phosphate | cytoplasm | - | ARO1 | -
r_0039: 3-dehydroquinate dehydratase | 3-dehydroquinate → 3-dehydroshikimate + H2O | cytoplasm | - | ARO1 | -
r_0996: shikimate dehydrogenase | 3-dehydroshikimate + H+ + NADPH → NADP(+) + shikimate | cytoplasm | - | ARO1 | -
r_0939: prephenate dehydrogenase (NADP) | NADP(+) + prephenate → 3-(4-hydroxyphenyl)pyruvate + CO2 + NADPH | cytoplasm | - | TYR1 | -
r_2119: tyrosine transaminase | 3-(4-hydroxyphenyl)pyruvate + L-alanine ⇌ L-tyrosine + pyruvate | cytoplasm | - | ARO9 | -
r_2117: phenylalanine transaminase | L-phenylalanine + pyruvate ⇌ keto-phenylpyruvate + L-alanine | cytoplasm | - | ARO9 | -
r_0851: phenylalanine transaminase | 2-oxoglutarate + L-phenylalanine ⇌ keto-phenylpyruvate + L-glutamate | cytoplasm | - | ARO8 | -
r_2118: tryptophan transaminase | keto-phenylpyruvate + L-tryptophan → indole-3-pyruvate + L-phenylalanine | cytoplasm | - | ARO9 | -
r_0997: shikimate kinase | ATP + shikimate → 3-phosphoshikimic acid + ADP + H+ | cytoplasm | - | ARO1 | -
r_0065: 3-phosphoshikimate 1-carboxyvinyltransferase | 3-phosphoshikimic acid + phosphoenolpyruvate → 5-O-(1-carboxyvinyl)-3-phosphoshikimic acid + phosphate | cytoplasm | - | ARO1 | -
r_0279: chorismate synthase | 5-O-(1-carboxyvinyl)-3-phosphoshikimic acid → chorismate + phosphate | cytoplasm | - | ARO2 | -
r_0203: anthranilate synthase | chorismate + L-glutamine → anthranilate + H+ + L-glutamate + pyruvate | cytoplasm | - | TRP2 and TRP3 | -
r_0202: anthranilate phosphoribosyltransferase | anthranilate + PRPP → diphosphate + N-(5-phospho-beta-D-ribosyl)anthranilate | cytoplasm | - | TRP4 | -
r_0913: phosphoribosylanthranilate isomerase | N-(5-phospho-beta-D-ribosyl)anthranilate → 1-(2-carboxyphenylamino)-1-deoxy-D-ribulose 5-phosphate | cytoplasm | - | TRP1 | -
r_0566: indole-3-glycerol-phosphate synthase | 1-(2-carboxyphenylamino)-1-deoxy-D-ribulose 5-phosphate + H+ → 1-C-(indol-3-yl)glycerol 3-phosphate + CO2 + H2O | cytoplasm | - | TRP3 | -
r_1055: tryptophan synthase (indoleglycerol phosphate) | 1-C-(indol-3-yl)glycerol 3-phosphate + L-serine → glyceraldehyde 3-phosphate + H2O + L-tryptophan | cytoplasm | - | TRP5 | -
r_1056: tryptophan transaminase | 2-oxoglutarate + L-tryptophan → indole-3-pyruvate + L-glutamate | cytoplasm | - | ARO8 | -
r_0278: chorismate mutase | chorismate → prephenate | cytoplasm | - | ARO7 | -
r_0938: prephenate dehydratase | H+ + prephenate → CO2 + H2O + keto-phenylpyruvate | cytoplasm | - | PHA2 | -

Genes: ARO3, ARO4, ARO1, TRP4, TRP2, TRP3, ARO7, ARO2, ARO8, TRP1, PHA2, TYR1, TRP5, ARO9